Pyrimidine metabolism in Lactobacillus acetotolerans
Subsystem of Lactobacillus acetotolerans strain UBA5490 (Tjmoutinho/Lactobacillus), a genome-scale metabolic model of Lactobacillus acetotolerans. It holds 33 reactions and 30 genes.
The model file names no subsystems; reactions are grouped by the subsystem or pathway that their identifiers have in BiGG, VMH, KEGG or MetaCyc, so a group may be only a fragment of its pathway.

1. ATP:CMP phosphotransferase, EC 2.7.4.14, 2.7.4.25
   ATP + CMP + H+ ⇌ ADP + CDP  (cytosol)
   Genes: 1600_._24_._peg_._701

2. ATP:dCMP phosphotransferase, EC 2.7.4.14, 2.7.4.25
   ATP + H+ + dCMP ⇌ ADP + dCDP  (cytosol)
   Genes: 1600_._24_._peg_._701

3. dCMP aminohydrolase, EC 3.5.4.12
   H2O + H+ + dCMP → NH3 + dUMP  (cytosol)
   Genes: 1600_._24_._peg_._314

4. ATP:deoxyuridine 5'-phosphotransferase, EC 2.7.1.21
   ATP + Deoxyuridine ⇌ ADP + H+ + dUMP  (cytosol)
   Genes: 1600_._24_._peg_._866

5. ATP:dUMP phosphotransferase, EC 2.7.4.4, 2.7.4.9
   ATP + H+ + dUMP ⇌ ADP + dUDP  (cytosol)
   Genes: 1600_._24_._peg_._357

6. 5,10-Methylenetetrahydrofolate:dUMP C-methyltransferase, EC 2.1.1.45
   5-10-Methylenetetrahydrofolate + dUMP → dTMP + Dihydrofolate  (cytosol)
   Genes: 1600_._24_._peg_._1263

7. ATP:thymidine 5'-phosphotransferase, EC 2.7.1.21
   ATP + Thymidine ⇌ ADP + H+ + dTMP  (cytosol)
   Genes: 1600_._24_._peg_._866

8. ATP:dTMP phosphotransferase, EC 2.7.4.12, 2.7.4.13, 2.7.4.9
   ATP + H+ + dTMP ⇌ ADP + dTDP  (cytosol)
   Genes: 1600_._24_._peg_._1034

9. Orotidine-5'-phosphate:diphosphate phospho-alpha-D-ribosyl-transferase, EC 2.4.2.10
   PRPP + Orotate → PPi + H+ + Orotidylic acid  (cytosol)
   Genes: 1600_._24_._peg_._407

10. orotidine-5'-phosphate carboxy-lyase (UMP-forming), EC 4.1.1.23
   H+ + Orotidylic acid → CO2 + UMP  (cytosol)
   Genes: 1600_._24_._peg_._406

11. GTP:uridine 5'-phosphotransferase, EC 2.7.1.48
   GTP + Uridine ⇌ GDP + H+ + UMP  (cytosol)
   Genes: 1600_._24_._peg_._116

12. ATP:UMP phosphotransferase, EC 2.7.4.14, 2.7.4.22, 2.7.4.4
   ATP + H+ + UMP ⇌ ADP + UDP  (cytosol)
   Genes: 1600_._24_._peg_._1160 or 1600_._24_._peg_._357

13. ATP:uridine 5'-phosphotransferase, EC 2.7.1.48
   ATP + Uridine ⇌ ADP + H+ + UMP  (cytosol)
   Genes: 1600_._24_._peg_._116

14. ITP:uridine 5'-phosphotransferase, EC 2.7.1.48
   ITP + Uridine ⇌ H+ + IDP + UMP  (cytosol)
   Genes: 1600_._24_._peg_._116

15. ITP:cytidine 5'-phosphotransferase, EC 2.7.1.48
   ITP + Cytidine ⇌ CMP + H+ + IDP  (cytosol)
   Genes: 1600_._24_._peg_._701

16. (S)-Dihydroorotate amidohydrolase, EC 3.5.2.3
   H2O + S-Dihydroorotate ⇌ H+ + N-Carbamoyl-L-aspartate  (cytosol)
   Genes: 1600_._24_._peg_._402

17. GTP:cytidine 5'-phosphotransferase, EC 2.7.1.-, 2.7.1.48
   GTP + Cytidine ⇌ GDP + CMP + H+  (cytosol)
   Genes: 1600_._24_._peg_._116

18. 2',3'-Cyclic CMP 3'-nucleotidohydrolase, EC 3.1.4.16
   H2O + 2',3'-Cyclic CMP → H+ + 3'-CMP  (cytosol)
   Genes: 1600_._24_._peg_._688

19. 2',3'-Cyclic UMP 3'-nucleotidohydrolase, EC 3.1.4.16
   H2O + 2',3'-Cyclic UMP → H+ + 3'-UMP  (cytosol)
   Genes: 1600_._24_._peg_._688

20. UTP:L-glutamine amido-ligase (ADP-forming), EC 6.3.4.2
   H2O + ATP + L-Glutamine + UTP → ADP + Phosphate + L-Glutamate + CTP + 2 H+  (cytosol)
   Genes: 1600_._24_._peg_._57

21. UTP:ammonia ligase(ADP-forming), EC 6.3.4.2
   ATP + NH3 + UTP ⇌ ADP + Phosphate + CTP + 2 H+  (cytosol)
   Genes: 1600_._24_._peg_._57

22. 2'-Deoxyuridine 5'-triphosphate:oxydized-thioredoxin 2'-oxidoreductase, EC 1.17.4.2
   CTP + trdrd → H2O + dCTP + trdox  (cytosol)

23. NADPH:oxidized-thioredoxin oxidoreductase, EC 1.6.4.5, 1.8.1.9
   NADPH + H+ + trdox ⇌ NADP + trdrd  (cytosol)
   Genes: 1600_._24_._peg_._1107 or 1600_._24_._peg_._628

24. hydrogen-carbonate:L-glutamine amido-ligase (ADP-forming, carbamate-phosphorylating), EC 6.3.5.5
   H2O + 2 ATP + L-Glutamine + H2CO3 → 2 ADP + Phosphate + L-Glutamate + 2 H+ + Carbamoylphosphate  (cytosol)
   Genes: (1600_._24_._peg_._399 or 1600_._24_._peg_._992) and (1600_._24_._peg_._400 or 1600_._24_._peg_._993)

25. Carbamoyl-phosphate:L-aspartate carbamoyltransferase, EC 2.1.3.2
   L-Aspartate + Carbamoylphosphate → Phosphate + H+ + N-Carbamoyl-L-aspartate  (cytosol)
   Genes: 1600_._24_._peg_._403

26. ATP:cytidine 5'-phosphotransferase, EC 2.7.1.-, 2.7.1.213, 2.7.1.48
   ATP + Cytidine ⇌ ADP + CMP + H+  (cytosol)
   Genes: 1600_._24_._peg_._116

27. UTP:cytidine 5'-phosphotransferase, EC 2.7.1.48
   UTP + Cytidine ⇌ UDP + CMP + H+  (cytosol)
   Genes: 1600_._24_._peg_._116

28. Deoxycytidine aminohydrolase, EC 3.5.4.14, 3.5.4.5
   H2O + H+ + Deoxycytidine → NH3 + Deoxyuridine  (cytosol)
   Genes: 1600_._24_._peg_._365

29. Cytidine aminohydrolase, EC 3.5.4.5
   H2O + H+ + Cytidine → NH3 + Uridine  (cytosol)
   Genes: 1600_._24_._peg_._365

30. Uridine:phosphate alpha-D-ribosyltransferase, EC 2.4.2.2, 2.4.2.3
   Phosphate + Uridine ⇌ Uracil + Ribose 1-phosphate  (cytosol)
   Genes: 1600_._24_._peg_._258 or 1600_._24_._peg_._259

31. uracil hydro-lyase (adding D-ribose 5-phosphate;pseudouridine-5'-phosphate-forming), EC 3.2.-.-, 4.2.1.70
   Uracil + ribose-5-phosphate → H2O + Pseudouridine 5'-phosphate  (cytosol)
   Genes: 1600_._24_._peg_._698 and 1600_._24_._peg_._994

32. UMP:diphosphate phospho-alpha-D-ribosyltransferase, EC 2.4.2.9
   Uracil + PRPP → PPi + H+ + UMP  (cytosol)
   Genes: (1600_._24_._peg_._404 or 1600_._24_._peg_._590) and 1600_._24_._peg_._862

33. dUTP nucleotidohydrolase, EC 3.6.1.19, 3.6.1.23
   H2O + dUTP → PPi + 2 H+ + dUMP  (cytosol)
   Genes: 1600_._24_._peg_._1062 or 1600_._24_._peg_._77

Genes: 1600_._24_._peg_._701, 1600_._24_._peg_._406, 1600_._24_._peg_._314, 1600_._24_._peg_._407, 1600_._24_._peg_._402, 1600_._24_._peg_._116, 1600_._24_._peg_._688, 1600_._24_._peg_._866, 1600_._24_._peg_._698, 1600_._24_._peg_._994, 1600_._24_._peg_._404, 1600_._24_._peg_._590, 1600_._24_._peg_._862, 1600_._24_._peg_._57, 1600_._24_._peg_._403, 1600_._24_._peg_._399, 1600_._24_._peg_._992, 1600_._24_._peg_._400, 1600_._24_._peg_._993, 1600_._24_._peg_._258, 1600_._24_._peg_._259, 1600_._24_._peg_._357, 1600_._24_._peg_._365, 1600_._24_._peg_._1160, 1600_._24_._peg_._1062, 1600_._24_._peg_._77, 1600_._24_._peg_._1034, 1600_._24_._peg_._1107, 1600_._24_._peg_._628, 1600_._24_._peg_._1263